Cardiolipin Biosynthesis CL(8:0/16:0/i-22:0/i-22:0) (SMP0314345)

Organism: Mus musculus
Category: Metabolite Pathway / Metabolic

Summary
Cardiolipin (CL) is an important component of the inner mitochondrial membrane where it constitutes about 20% of the total lipid composition. It is essential for the optimal function of numerous enzymes that are involved in mitochondrial energy metabolism (Wikipedia). Cardiolipin biosynthesis occurs mainly in the mitochondria, but there also exists an alternative synthesis route for CDP-diacylglycerol that takes place in the endoplasmic reticulum. This second route may supplement this pathway. All membrane-localized enzymes are coloured dark green in the image. First, dihydroxyacetone phosphate (or glycerone phosphate) from glycolysis is used by the cytosolic enzyme glycerol-3-phosphate dehydrogenase [NAD(+)] to synthesize sn-glycerol 3-phosphate. Second, the mitochondrial outer membrane enzyme glycerol-3-phosphate acyltransferase esterifies an acyl-group to the sn-1 position of sn-glycerol 3-phosphate to form 1-acyl-sn-glycerol 3-phosphate (lysophosphatidic acid or LPA). Third, the enzyme 1-acyl-sn-glycerol-3-phosphate acyltransferase converts LPA into phosphatidic acid (PA or 1,2-diacyl-sn-glycerol 3-phosphate) by esterifying an acyl-group to the sn-2 position of the glycerol backbone. PA is then transferred to the inner mitochondrial membrane to continue cardiolipin synthesis. Fourth, magnesium-dependent phosphatidate cytidylyltransferase catalyzes the conversion of PA into CDP-diacylglycerol. Fifth, CDP-diacylglycerol--glycerol-3-phosphate 3-phosphatidyltransferase synthesizes phosphatidylglycerophosphate (PGP). Sixth, phosphatidylglycerophosphatase and protein-tyrosine phosphatase dephosphorylates PGP to form phosphatidylglycerol (PG). Last, cardiolipin synthase catalyzes the synthesis of cardiolipin by transferring a phosphatidyl group from a second CDP-diacylglycerol to PG. It requires a divalent metal cation cofactor.

References
PMID 3027100, PMID 3755721, PMID 3015943, PMID 1721057, PMID 16682971, PMID 16141072